Cardiolipin Biosynthesis CL(18:4(6Z,9Z,12Z,15Z)/18:0/22:6(4Z,7Z,10Z,13Z,16Z,19Z)/18:1(9Z)) (SMP0219620)

Organism: Homo sapiens
Category: Metabolite Pathway / Metabolic

Description
Cardiolipin (CL) is an important component of the inner mitochondrial membrane where it constitutes about 20% of the total lipid composition. It is essential for the optimal function of numerous enzymes that are involved in mitochondrial energy metabolism (Wikipedia). Cardiolipin biosynthesis occurs mainly in the mitochondria, but there also exists an alternative synthesis route for CDP-diacylglycerol that takes place in the endoplasmic reticulum. This second route may supplement this pathway. All membrane-localized enzymes are coloured dark green in the image. First, dihydroxyacetone phosphate (or glycerone phosphate) from glycolysis is used by the cytosolic enzyme glycerol-3-phosphate dehydrogenase [NAD(+)] to synthesize sn-glycerol 3-phosphate. Second, the mitochondrial outer membrane enzyme glycerol-3-phosphate acyltransferase esterifies an acyl-group to the sn-1 position of sn-glycerol 3-phosphate to form 1-acyl-sn-glycerol 3-phosphate (lysophosphatidic acid or LPA). Third, the enzyme 1-acyl-sn-glycerol-3-phosphate acyltransferase converts LPA into phosphatidic acid (PA or 1,2-diacyl-sn-glycerol 3-phosphate) by esterifying an acyl-group to the sn-2 position of the glycerol backbone. PA is then transferred to the inner mitochondrial membrane to continue cardiolipin synthesis. Fourth, magnesium-dependent phosphatidate cytidylyltransferase catalyzes the conversion of PA into CDP-diacylglycerol. Fifth, CDP-diacylglycerol--glycerol-3-phosphate 3-phosphatidyltransferase synthesizes phosphatidylglycerophosphate (PGP). Sixth, phosphatidylglycerophosphatase and protein-tyrosine phosphatase dephosphorylates PGP to form phosphatidylglycerol (PG). Last, cardiolipin synthase catalyzes the synthesis of cardiolipin by transferring a phosphatidyl group from a second CDP-diacylglycerol to PG. It requires a divalent metal cation cofactor.

References
PMID 16678169, PMID 21173190, PMID 22409430, PMID 18238778, PMID 24549054, PMID 7772607, PMID 14702039, PMID 17974005